One subsystem of Path2Models BMID000000141389, a genome-scale metabolic model of Desulfurispirillum indicum (strain ATCC BAA-1389 / S5): 21 reactions and 21 genes.
The model assigns no subsystems; reactions are grouped by the KEGG pathway of their KEGG reaction, so a group may be only a fragment of its pathway. Arrows are two-way because the pipeline did not curate directions.

reaction | equation | compartment | EC | gene rule | PMID
5,10-methylenetetrahydrofolate,NADPH:dUMP C-methyltransferase | H(+) + (6R)-5,10-methylenetetrahydrofolate + dUMP + NADPH <-> dTMP + NADP(+) + (6S)-5,6,7,8-tetrahydrofolate | intracellular | 2.1.1.148 | Selin_2317 or MetaCyc_GHGZ_2365_MONOMER | -
5,10-Methylenetetrahydrofolate:dUMP C-methyltransferase | (6R)-5,10-methylenetetrahydrofolate + dUMP <-> dTMP + dihydrofolate(2-) | intracellular | 2.1.1.45 | - | -
5,6,7,8-tetrahydrofolate:NADP+ oxidoreductase | H(+) + dihydrofolate(2-) + NADPH <-> NADP(+) + (6S)-5,6,7,8-tetrahydrofolate | intracellular | 1.5.1.3 | MetaCyc_GHGZ_1319_MONOMER | -
5-methyltetrahydrofolate:NADP+ oxidoreductase | H(+) + (6R)-5,10-methylenetetrahydrofolate + NADPH <-> 5-methyltetrahydrofolate(2-) + NADP(+) | intracellular | 1.5.1.20, 1.7.99.5 | Selin_0557 | -
5-Methyltetrahydrofolate:L-homocysteine S-methyltransferase | L-methionine zwitterion + (6S)-5,6,7,8-tetrahydrofolate <-> homocysteine zwitterion + 5-methyltetrahydrofolate(2-) | intracellular | 2.1.1.13, 2.1.1.14 | Selin_1001 or Selin_2015 or MetaCyc_GHGZ_1021_MONOMER | -
5-methyltetrahydrofolate:NAD+ oxidoreductase | H(+) + NADH(2-) + (6R)-5,10-methylenetetrahydrofolate <-> 5-methyltetrahydrofolate(2-) + NAD(+) | intracellular | 1.5.1.20 | Selin_0557 or MetaCyc_GHGZ_567_MONOMER | -
5-methyltetrahydrofolate:ferredoxin oxidoreductase | 2 H(+) + 2 reduced ferredoxin + (6R)-5,10-methylenetetrahydrofolate <-> 2 oxidized ferredoxin + 5-methyltetrahydrofolate(2-) | intracellular | 1.5.7.1 | Selin_0557 or MetaCyc_GHGZ_567_MONOMER | -
Trimethylsulfonium:tetrahydrofolate N-methyltransferase | H(+) + 5-methyltetrahydrofolate(2-) + dimethyl sulfide <-> trimethylsulfonium + (6S)-5,6,7,8-tetrahydrofolate | intracellular | 2.1.1.19 | - | -
10-Formyltetrahydrofolate:5'-phosphoribosylglycinamide formyltransferase | H(+) + N(2)-formyl-N(1)-(5-phospho-D-ribosyl)glycinamide(2-) + (6S)-5,6,7,8-tetrahydrofolate <-> 10-formyltetrahydrofolate(2-) + N(1)-(5-phospho-D-ribosyl)glycinamide(1-) | intracellular | 2.1.2.2 | Selin_2458 or Selin_1351 or MetaCyc_GHGZ_2507_MONOMER | -
10-Formyltetrahydrofolate:5'-phosphoribosyl-5-amino-4-imidazolecarboxamide formyltransferase | 10-formyltetrahydrofolate(2-) + 5-amino-1-(5-phospho-D-ribosyl)imidazole-4-carboxamide(2-) <-> 5-formamido-1-(5-phospho-D-ribosyl)imidazole-4-carboxamide(2-) + (6S)-5,6,7,8-tetrahydrofolate | intracellular | 2.1.2.3 | Selin_1351 or Selin_2458 or MetaCyc_GHGZ_1382_MONOMER | -
5,10-Methylenetetrahydrofolate:glycine hydroxymethyltransferase | (6R)-5,10-methylenetetrahydrofolate + H2O + glycine <-> L-serine + (6S)-5,6,7,8-tetrahydrofolate | intracellular | 2.1.2.1 | Selin_1095 or MetaCyc_GHGZ_1121_MONOMER | -
10-Formyltetrahydrofolate amidohydrolase | H2O + 10-formyltetrahydrofolate(2-) <-> H(+) + formate + (6S)-5,6,7,8-tetrahydrofolate | intracellular | 3.5.1.10 | Selin_1941 or MetaCyc_GHGZ_1983_MONOMER | -
Formate:tetrahydrofolate ligase (ADP-forming) | ATP + formate + (6S)-5,6,7,8-tetrahydrofolate <-> 10-formyltetrahydrofolate(2-) + ADP + phosphate | intracellular | 3.5.4.9, 6.3.4.3 | Selin_1351 or Selin_2458 or MetaCyc_GHGZ_1096_MONOMER | -
5,10-Methenyltetrahydrofolate 5-hydrolase (decyclizing) | H2O + (6R)-5,10-methenyltetrahydrofolate <-> H(+) + 10-formyltetrahydrofolate(2-) | intracellular | 3.5.4.9, 6.3.4.3 | Selin_1075 or MetaCyc_GHGZ_1096_MONOMER | -
10-Formyltetrahydrofolate:L-methionyl-tRNA N-formyltransferase | (6S)-5,6,7,8-tetrahydrofolate + N-formylmethionyl-tRNA(fMet) <-> 10-formyltetrahydrofolate(2-) + Met-tRNA(Met) | intracellular | 2.1.2.9 | Selin_0538 or Selin_1162 | -
R04326 | H2O + N(1)-(5-phospho-D-ribosyl)glycinamide(1-) + (6R)-5,10-methenyltetrahydrofolate <-> 2 H(+) + N(2)-formyl-N(1)-(5-phospho-D-ribosyl)glycinamide(2-) + (6S)-5,6,7,8-tetrahydrofolate | intracellular | 2.1.2.2 | Selin_2458 | -
5,10-Methylenetetrahydrofolate:D-alanine 2-hydroxymethyltransferase | D-alanine zwitterion + (6R)-5,10-methylenetetrahydrofolate + H2O <-> 2-methylserine zwitterion + (6S)-5,6,7,8-tetrahydrofolate | intracellular | 2.1.2.7 | Selin_1095 | -
S-aminomethyldihydrolipoylprotein:(6S)-tetrahydrofolate aminomethyltransferase (ammonia-forming) | NH4(+) + dihydrolipoylprotein + (6R)-5,10-methylenetetrahydrofolate <-> (6S)-5,6,7,8-tetrahydrofolate + S(8)-aminomethyldihydrolipoylprotein | intracellular | 2.1.2.10 | Selin_1095 | -
5,10-methylenetetrahydrofolate:NAD+ oxidoreductase | (6R)-5,10-methylenetetrahydrofolate + NAD(+) <-> NADH(2-) + (6R)-5,10-methenyltetrahydrofolate | intracellular | 1.5.1.15, 1.5.1.5 | Selin_1075 or MetaCyc_GHGZ_1096_MONOMER | -
5,10-methylenetetrahydrofolate:NADP+ oxidoreductase | (6R)-5,10-methylenetetrahydrofolate + NADP(+) <-> (6R)-5,10-methenyltetrahydrofolate + NADPH | intracellular | 1.5.1.5 | Selin_1075 or MetaCyc_GHGZ_1096_MONOMER | -
5-Formyltetrahydrofolate cyclo-ligase (ADP-forming) | H(+) + ATP + 5-Formyltetrahydrofolate <-> H(+) + (6R)-5,10-methenyltetrahydrofolate + ADP + phosphate | intracellular | 6.3.3.2 | Selin_2435 | -

Genes: Selin_2458, Selin_1351, MetaCyc_GHGZ_2507_MONOMER, MetaCyc_GHGZ_1382_MONOMER, Selin_2317, MetaCyc_GHGZ_2365_MONOMER, Selin_1095, MetaCyc_GHGZ_1121_MONOMER, Selin_1001, Selin_2015, MetaCyc_GHGZ_1021_MONOMER, Selin_1941, MetaCyc_GHGZ_1983_MONOMER, Selin_0557, MetaCyc_GHGZ_567_MONOMER, Selin_1075, MetaCyc_GHGZ_1096_MONOMER, Selin_2435, Selin_0538, Selin_1162, MetaCyc_GHGZ_1319_MONOMER

Subsystem: One carbon pool by folate